A KEGG organism pathway
Organism: Edwardsiella piscicida C07-087 (Prokaryotes > Bacteria > Enterobacteria > Edwardsiella)
The steps and any description are KEGG's general ones. This genome's genes are matched to them by orthology.

Reaction sequence 1
1) D-Fructose 6-phosphate => D-Glucosamine 6-phosphate. L-Glutamine + D-Fructose 6-phosphate <=> L-Glutamate + D-Glucosamine 6-phosphate (R00768, EC 2.6.1.16). Catalysed by glutamine---fructose-6-phosphate transaminase (isomerizing): ETAC_16995.
2) D-Glucosamine 6-phosphate => alpha-D-Glucosamine 1-phosphate. alpha-D-Glucosamine 1-phosphate <=> D-Glucosamine 6-phosphate (R02060, EC 5.4.2.10). Catalysed by phosphoglucosamine mutase: glmM (ETAC_01780).
3) alpha-D-Glucosamine 1-phosphate => N-Acetyl-alpha-D-glucosamine 1-phosphate. Acetyl-CoA + alpha-D-Glucosamine 1-phosphate <=> CoA + N-Acetyl-alpha-D-glucosamine 1-phosphate (R05332, EC 2.3.1.157). Catalysed by bifunctional UDP-N-acetylglucosamine pyrophosphorylase / glucosamine-1-phosphate N-acetyltransferase: glmU (ETAC_16990).
4) N-Acetyl-alpha-D-glucosamine 1-phosphate => UDP-N-acetyl-alpha-D-glucosamine. UTP + N-Acetyl-alpha-D-glucosamine 1-phosphate <=> Diphosphate + UDP-N-acetyl-alpha-D-glucosamine (R00416, EC 2.7.7.23). Catalysed by bifunctional UDP-N-acetylglucosamine pyrophosphorylase / glucosamine-1-phosphate N-acetyltransferase: glmU.
5) UDP-N-acetyl-alpha-D-glucosamine => UDP-N-acetyl-3-(1-carboxyvinyl)-D-glucosamine. Phosphoenolpyruvate + UDP-N-acetyl-alpha-D-glucosamine <=> UDP-N-acetyl-3-(1-carboxyvinyl)-D-glucosamine + Orthophosphate (R00660, EC 2.5.1.7). Catalysed by UDP-N-acetylglucosamine 1-carboxyvinyltransferase: ETAC_02475.
6) UDP-N-acetyl-3-(1-carboxyvinyl)-D-glucosamine => UDP-N-acetylmuramate. UDP-N-acetylmuramate + NAD+ <=> UDP-N-acetyl-3-(1-carboxyvinyl)-D-glucosamine + NADH + H+ (R03191, EC 1.3.1.98). Catalysed by UDP-N-acetylmuramate dehydrogenase: murB (ETAC_00670). Alternatively: UDP-N-acetylmuramate + NADP+ <=> UDP-N-acetyl-3-(1-carboxyvinyl)-D-glucosamine + NADPH + H+ (R03192, EC 1.3.1.98). Catalysed by UDP-N-acetylmuramate dehydrogenase: murB.

Reaction sequence 2
1) Sedoheptulose 7-phosphate <=> D-glycero-beta-D-manno-Heptose 7-phosphate (R05645, EC 5.3.1.28). Catalysed by D-sedoheptulose 7-phosphate isomerase: gmhA (ETAC_03775).
2) D-glycero-beta-D-manno-Heptose 7-phosphate => D-glycero-beta-D-manno-Heptose 1,7-bisphosphate. ATP + D-glycero-beta-D-manno-Heptose 7-phosphate <=> ADP + D-glycero-beta-D-manno-Heptose 1,7-bisphosphate (R05646, EC 2.7.1.167). Catalysed by D-beta-D-heptose 7-phosphate kinase / D-beta-D-heptose 1-phosphate adenosyltransferase: ETAC_02280.
3) D-glycero-beta-D-manno-Heptose 1,7-bisphosphate => D-glycero-beta-D-manno-Heptose 1-phosphate. D-glycero-beta-D-manno-Heptose 1,7-bisphosphate + H2O <=> D-glycero-beta-D-manno-Heptose 1-phosphate + Orthophosphate (R05647, EC 3.1.3.82). Catalysed by D-glycero-D-manno-heptose 1,7-bisphosphate phosphatase: ETAC_02690.
4) D-glycero-beta-D-manno-Heptose 1-phosphate => ADP-D-glycero-beta-D-manno-heptose. ATP + D-glycero-beta-D-manno-Heptose 1-phosphate <=> Diphosphate + ADP-D-glycero-beta-D-manno-heptose (R05644, EC 2.7.7.70). Catalysed by D-beta-D-heptose 7-phosphate kinase / D-beta-D-heptose 1-phosphate adenosyltransferase: ETAC_02280.
5) ADP-D-glycero-beta-D-manno-heptose <=> ADP-L-glycero-beta-D-manno-heptose (R05176, EC 5.1.3.20). Catalysed by ADP-L-glycero-D-manno-heptose 6-epimerase: rfaD (ETAC_00275).

Reaction sequence 3
1) D-Ribulose 5-phosphate => D-Arabinose 5-phosphate. D-Arabinose 5-phosphate <=> D-Ribulose 5-phosphate (R01530, EC 5.3.1.13). Catalysed by arabinose-5-phosphate isomerase: ETAC_02435.
2) D-Arabinose 5-phosphate => 3-Deoxy-D-manno-octulosonate 8-phosphate. 3-Deoxy-D-manno-octulosonate 8-phosphate + Orthophosphate <=> Phosphoenolpyruvate + D-Arabinose 5-phosphate + H2O (R03254, EC 2.5.1.55). Catalysed by 2-dehydro-3-deoxyphosphooctonate aldolase (KDO 8-P synthase): ETAC_06610.
3) 3-Deoxy-D-manno-octulosonate 8-phosphate => 3-Deoxy-D-manno-octulosonate. 3-Deoxy-D-manno-octulosonate 8-phosphate + H2O <=> 3-Deoxy-D-manno-octulosonate + Orthophosphate (R03350, EC 3.1.3.45). Catalysed by 3-deoxy-D-manno-octulosonate 8-phosphate phosphatase (KDO 8-P phosphatase): ETAC_02430.
4) 3-Deoxy-D-manno-octulosonate => CMP-3-deoxy-D-manno-octulosonate. CTP + 3-Deoxy-D-manno-octulosonate <=> Diphosphate + CMP-3-deoxy-D-manno-octulosonate (R03351, EC 2.7.7.38). Catalysed by 3-deoxy-manno-octulosonate cytidylyltransferase (CMP-KDO synthetase): ETAC_10280.

Reaction sequence 4
1) UDP-glucose => UDP-glucuronate. UDP-glucose + H2O + 2 NAD+ <=> UDP-glucuronate + 2 NADH + 2 H+ (R00286, EC 1.1.1.22). Catalysed by UDPglucose 6-dehydrogenase: ETAC_05725.
2) UDP-glucuronate => UDP-L-Ara4O. UDP-glucuronate + NAD+ <=> UDP-L-Ara4O + CO2 + NADH + H+ (R07658, EC 1.1.1.305). Catalysed by UDP-4-amino-4-deoxy-L-arabinose formyltransferase / UDP-glucuronic acid dehydrogenase (UDP-4-keto-hexauronic acid decarboxylating): ETAC_06130.
3) UDP-L-Ara4O => UDP-L-Ara4N. UDP-L-Ara4O + L-Glutamate <=> UDP-L-Ara4N + 2-Oxoglutarate (R07659, EC 2.6.1.87). Catalysed by UDP-4-amino-4-deoxy-L-arabinose-oxoglutarate aminotransferase: ETAC_06120.
4) UDP-L-Ara4N => UDP-L-Ara4FN. 10-Formyltetrahydrofolate + UDP-L-Ara4N <=> Tetrahydrofolate + UDP-L-Ara4FN (R07660, EC 2.1.2.13). Catalysed by UDP-4-amino-4-deoxy-L-arabinose formyltransferase / UDP-glucuronic acid dehydrogenase (UDP-4-keto-hexauronic acid decarboxylating): ETAC_06130.
5) UDP-L-Ara4FN => Undecaprenyl phosphate alpha-L-Ara4FN. UDP-L-Ara4FN + di-trans,poly-cis-Undecaprenyl phosphate <=> Undecaprenyl phosphate alpha-L-Ara4FN + UDP (R07661, EC 2.4.2.53). Catalysed by undecaprenyl-phosphate 4-deoxy-4-formamido-L-arabinose transferase: ETAC_06125.
6) Undecaprenyl phosphate alpha-L-Ara4FN => Undecaprenyl phosphate alpha-L-Ara4N. Undecaprenyl phosphate alpha-L-Ara4FN + H2O <=> Undecaprenyl phosphate alpha-L-Ara4N + Formate (R07662, EC 3.5.1.-). Catalysed by undecaprenyl phosphate-alpha-L-ara4FN deformylase: ETAC_06135.

Reaction sequence 5
1) D-Glucose 1-phosphate => dTDP-glucose. dTTP + D-Glucose 1-phosphate <=> Diphosphate + dTDP-glucose (R02328, EC 2.7.7.24). Catalysed by glucose-1-phosphate thymidylyltransferase: ETAC_00390.
2) dTDP-glucose => dTDP-4-oxo-6-deoxy-D-glucose. dTDP-glucose <=> dTDP-4-oxo-6-deoxy-D-glucose + H2O (R06513, EC 4.2.1.46). Catalysed by dTDP-glucose 4,6-dehydratase: ETAC_00385.
3) dTDP-4-oxo-6-deoxy-D-glucose => dTDP-4-amino-4,6-dideoxy-D-galactose. dTDP-4-amino-4,6-dideoxy-D-galactose + 2-Oxoglutarate <=> dTDP-4-oxo-6-deoxy-D-glucose + L-Glutamate (R04438, EC 2.6.1.59). Catalysed by dTDP-4-amino-4,6-dideoxygalactose transaminase: ETAC_00400.
4) dTDP-4-amino-4,6-dideoxy-D-galactose => dTDP-4-acetamido-4,6-dideoxy-alpha-D-galactose. Acetyl-CoA + dTDP-4-amino-4,6-dideoxy-D-galactose <=> CoA + dTDP-4-acetamido-4,6-dideoxy-alpha-D-galactose (R10142, EC 2.3.1.210). Catalysed by dTDP-4-amino-4,6-dideoxy-D-galactose acyltransferase: ETAC_00395.

Reaction sequence 6
1) alpha-D-Glucose => alpha-D-Glucose 6-phosphate. ATP + alpha-D-Glucose <=> ADP + alpha-D-Glucose 6-phosphate (R01786, EC 2.7.1.2). Catalysed by glucokinase: glk (ETAC_05495).
2) alpha-D-Glucose 6-phosphate => D-Glucose 1-phosphate. D-Glucose 1-phosphate <=> alpha-D-Glucose 6-phosphate (R00959, EC 5.4.2.2). Catalysed by phosphoglucomutase: ETAC_12525.
3) D-Glucose 1-phosphate => UDP-glucose. UTP + D-Glucose 1-phosphate <=> Diphosphate + UDP-glucose (R00289, EC 2.7.7.9). Catalysed by UTP--glucose-1-phosphate uridylyltransferase: ETAC_05715, ETAC_07065.

Reaction sequence 7
1) UDP-N-acetyl-alpha-D-glucosamine => N-Acetyl-D-mannosamine. UDP-N-acetyl-alpha-D-glucosamine + H2O <=> N-Acetyl-D-mannosamine + UDP (R00414, EC 3.2.1.183). Catalysed by UDP-N-acetylglucosamine 2-epimerase (hydrolysing): ETAC_05755.
2) N-Acetyl-D-mannosamine => N-Acetylneuraminate. N-Acetylneuraminate + Orthophosphate <=> N-Acetyl-D-mannosamine + Phosphoenolpyruvate + H2O (R01804, EC 2.5.1.56). Catalysed by N-acetylneuraminate synthase: ETAC_05745.
3) N-Acetylneuraminate <=> CMP-N-acetylneuraminate. CTP + N-Acetylneuraminate <=> Diphosphate + CMP-N-acetylneuraminate (R01117, EC 2.7.7.43). Catalysed by N-acylneuraminate cytidylyltransferase: ETAC_05750.

Reaction sequence 8
1) alpha-D-Galactose => alpha-D-Galactose 1-phosphate. ATP + alpha-D-Galactose <=> ADP + alpha-D-Galactose 1-phosphate (R01092, EC 2.7.1.6). Catalysed by galactokinase: ETAC_12325.
2) alpha-D-Galactose 1-phosphate => UDP-alpha-D-galactose. UDP-glucose + alpha-D-Galactose 1-phosphate <=> D-Glucose 1-phosphate + UDP-alpha-D-galactose (R00955, EC 2.7.7.12). Catalysed by UDPglucose--hexose-1-phosphate uridylyltransferase: ETAC_12320.

Reaction sequence 9
1) UDP-N-acetyl-alpha-D-glucosamine <=> UDP-N-acetyl-D-mannosamine (R00420, EC 5.1.3.14). Catalysed by UDP-N-acetylglucosamine 2-epimerase (non-hydrolysing): ETAC_00375.
2) UDP-N-acetyl-D-mannosamine => UDP-N-acetyl-D-mannosaminouronate. UDP-N-acetyl-D-mannosamine + 2 NAD+ + H2O <=> UDP-N-acetyl-D-mannosaminouronate + 2 NADH + 2 H+ (R03317, EC 1.1.1.336). Catalysed by UDP-N-acetyl-D-mannosaminuronic acid dehydrogenase: wecC (ETAC_00380).

Reaction sequence 10 (genes listed for only part of it)
1) Sedoheptulose 7-phosphate <=> D-glycero-alpha-D-manno-Heptose 7-phosphate (R09769, EC 5.3.1.28). Catalysed by D-sedoheptulose 7-phosphate isomerase: gmhA.
2) D-glycero-alpha-D-manno-Heptose 7-phosphate => D-glycero-alpha-D-manno-Heptose 1,7-bisphosphate. Reaction R09770. No gene is listed for this step.
3) D-glycero-alpha-D-manno-Heptose 1,7-bisphosphate => D-glycero-alpha-D-manno-Heptose 1-phosphate. D-glycero-alpha-D-manno-Heptose 1,7-bisphosphate + H2O <=> D-glycero-alpha-D-manno-Heptose 1-phosphate + Orthophosphate (R09771, EC 3.1.3.83). Catalysed by D-glycero-D-manno-heptose 1,7-bisphosphate phosphatase: ETAC_02690.
4) D-glycero-alpha-D-manno-Heptose 1-phosphate => GDP-D-glycero-alpha-D-manno-heptose. Reaction R09772. No gene is listed for this step.

Further reactions
  N-Acetyl-D-mannosamine 6-phosphate => N-Acetylneuraminate 9-phosphate. N-Acetylneuraminate 9-phosphate + Orthophosphate <=> N-Acetyl-D-mannosamine 6-phosphate + Phosphoenolpyruvate + H2O (R04435, EC 2.5.1.56). Catalysed by N-acetylneuraminate synthase: ETAC_05745.
  D-Fructose 6-phosphate <=> D-Mannose 6-phosphate. D-Mannose 6-phosphate <=> D-Fructose 6-phosphate (R00772, EC 5.3.1.8). Catalysed by mannose-6-phosphate isomerase: ETAC_07840.
  1,6-Anhydro-N-acetyl-beta-muramate => N-Acetylmuramic acid 6-phosphate. ATP + 1,6-Anhydro-N-acetyl-beta-muramate + H2O <=> ADP + N-Acetylmuramic acid 6-phosphate (R12755, EC 2.7.1.170). Catalysed by anhydro-N-acetylmuramic acid kinase: anmK (ETAC_07740).
  UDP-glucuronate <=> UDP-D-galacturonate (R01385, EC 5.1.3.6). Catalysed by UDP-glucuronate 4-epimerase: ETAC_05730.
  UDP-glucose <=> UDP-alpha-D-galactose (R00291, EC 5.1.3.2). Catalysed by UDP-glucose 4-epimerase: ETAC_05720, ETAC_12315.
  D-Glucose 1-phosphate => ADP-glucose. ATP + D-Glucose 1-phosphate <=> Diphosphate + ADP-glucose (R00948, EC 2.7.7.27). Catalysed by glucose-1-phosphate adenylyltransferase: ETAC_15770, glgC (ETAC_15785).
  alpha-D-Glucose 6-phosphate <=> D-Fructose 6-phosphate (R13199, EC 5.3.1.9). Catalysed by glucose-6-phosphate isomerase: pgi (ETAC_00855).
  D-Fructose => D-Fructose 6-phosphate. ATP + D-Fructose <=> ADP + D-Fructose 6-phosphate (R00760, EC 2.7.1.4). Catalysed by fructokinase: ETAC_05125.

The pathway described above: Biosynthesis of nucleotide sugars - Edwardsiella piscicida C07-087
KEGG pathway etc01250
Class: Pathway map

Modules complete in this genome
  CMP-KDO biosynthesis, ribulose-5P => CMP-KDO (M00063)
  ADP-LDmanHep biosynthesis, sedoheptulose-7P => ADP-LDmanHep (M00064)
  UDP-Glc biosynthesis, Glc => UDP-Glc (M00549)
  Und-P-alpha-L-Ara4N biosynthesis, UDP-Glc => UDP-L-Ara4FN => Und-P-alpha-L-Ara4N (M00761)
  UDP-Gal biosynthesis, Gal => UDP-Gal (M00554)
  CMP-Neu5Ac biosynthesis, bacteria, UDP-GlcNAc => CMP-Neu5Ac (M00922)
  UDP-GlcNAc biosynthesis, prokaryotes, Fru-6P => UDP-GlcNAc (M00909)
  UDP-MurNAc biosynthesis, Fru-6P => UDP-MurNAc (M00995)
  UDP-GlcA/GalA biosynthesis, UDP-Glc => UDP-GlcA => UDP-GalA (M00999)
  UDP-ManNAcA biosynthesis, UDP-GlcNAc => UDP-ManNAcA (M01014)
  dTDP-D-Fuc4NAc biosynthesis, Glc-1P => dTDP-D-Fuc4NAc (M01025)
